Peptide metabolism in Cutibacterium acnes HL082PA2
Subsystem of AGORA2 Cutibacterium acnes HL082PA2, a genome-scale metabolic model of Cutibacterium acnes HL082PA2, version 2.01. It holds 18 reactions and 5 genes.

- L-alanyl-L-aspartate + H2O <-> L-alanine + L-aspartate in the cytosol. Hydrolysis of L-alanyl-L-aspartate (EC 3.4.11.23), encoded by (WP_023033691.1 or HMPREF9619_RS00045 or HMPREF9619_RS06255) or HMPREF9619_RS06405 or HMPREF9619_RS12485 or HMPREF9619_RS12485. MetaNetX MNXR63966.
- L-alanyl-L-glutamine + H2O <-> L-alanine + L-glutamine in the cytosol. Hydrolysis of L-alanyl-L-glutamine (EC 3.4.11.23), encoded by (HMPREF9619_RS06255 or WP_023033691.1 or HMPREF9619_RS00045) or HMPREF9619_RS06405 or HMPREF9619_RS12485 or HMPREF9619_RS12485. MetaNetX MNXR63967.
- L-alanyl-L-glutamate + H2O <-> L-alanine + L-glutamate in the cytosol. Hydrolysis of L-alanyl-L-glutamate (EC 3.4.11.23), encoded by (HMPREF9619_RS06255 or HMPREF9619_RS00045 or WP_023033691.1) or HMPREF9619_RS06405 or HMPREF9619_RS12485 or HMPREF9619_RS12485. MetaNetX MNXR46338.
- L-alanylglycine + H2O <-> L-alanine + Glycine in the cytosol. Hydrolysis of L-alanylglycine (EC 3.4.11.23), encoded by (HMPREF9619_RS06255 or HMPREF9619_RS00045 or WP_023033691.1) or HMPREF9619_RS06405 or HMPREF9619_RS12485 or HMPREF9619_RS12485. MetaNetX MNXR63968.
- L-alanyl-L-histidine + H2O <-> L-alanine + L-histidine in the cytosol. Hydrolysis of L-alanyl-L-histidine (EC 3.4.11.23), encoded by (HMPREF9619_RS06255 or WP_023033691.1 or HMPREF9619_RS00045) or HMPREF9619_RS06405 or HMPREF9619_RS12485 or HMPREF9619_RS12485. MetaNetX MNXR63969.
- L-alanyl-L-leucine + H2O <-> L-alanine + L-leucine in the cytosol. Hydrolysis of L-alanyl-L-leucine (EC 3.4.11.23), encoded by (HMPREF9619_RS06255 or HMPREF9619_RS00045 or WP_023033691.1) or HMPREF9619_RS06405 or HMPREF9619_RS12485 or HMPREF9619_RS12485. MetaNetX MNXR14387.
- L-alanyl-L-threonine + H2O <-> L-alanine + L-threonine in the cytosol. Hydrolysis of L-alanyl-L-threonine (EC 3.4.11.23), encoded by (HMPREF9619_RS06255 or HMPREF9619_RS00045 or WP_023033691.1) or HMPREF9619_RS06405 or HMPREF9619_RS12485 or HMPREF9619_RS12485. MetaNetX MNXR80879.
- H2O + L-methionyl-L-alanine <-> L-alanine + L-methionine in the cytosol. Hydrolysis of L-methionyl-L-alanine (EC 3.4.11.23), encoded by (HMPREF9619_RS06255 or HMPREF9619_RS00045 or WP_023033691.1) or HMPREF9619_RS06405 or HMPREF9619_RS12485 or HMPREF9619_RS12485. MetaNetX MNXR80876.
- Glycyl-L-methionine + H2O <-> Glycine + L-methionine in the cytosol. Hydrolysis of Glycyl-L-methionine (EC 3.4.11.23), encoded by (WP_023033691.1 or HMPREF9619_RS00045 or HMPREF9619_RS06255) or HMPREF9619_RS06405 or HMPREF9619_RS12485 or HMPREF9619_RS12485. MetaNetX MNXR63965.
- Glycyl-L-asparagine + H2O <-> L-asparagine + Glycine in the cytosol. Hydrolysis of Glycyl-L-asparagine (EC 3.4.11.23), encoded by (WP_023033691.1 or HMPREF9619_RS00045 or HMPREF9619_RS06255) or HMPREF9619_RS06405 or HMPREF9619_RS12485 or HMPREF9619_RS12485. MetaNetX MNXR63971.
- Glycyl-L-aspartate + H2O <-> L-aspartate + Glycine in the cytosol. Hydrolysis of Glycyl-L-aspartate (EC 3.4.11.23), encoded by (WP_023033691.1 or HMPREF9619_RS00045 or HMPREF9619_RS06255) or HMPREF9619_RS06405 or HMPREF9619_RS12485 or HMPREF9619_RS12485. MetaNetX MNXR63975.
- Glycyl-L-glutamine + H2O <-> L-glutamine + Glycine in the cytosol. Hydrolysis of Glycyl-L-glutamine (EC 3.4.11.23), encoded by (WP_023033691.1 or HMPREF9619_RS00045 or HMPREF9619_RS06255) or HMPREF9619_RS06405 or HMPREF9619_RS12485 or HMPREF9619_RS12485. MetaNetX MNXR63972.
- Glycyl-L-glutamate + H2O <-> L-glutamate + Glycine in the cytosol. Hydrolysis of Glycyl-L-glutamate (EC 3.4.11.23), encoded by (HMPREF9619_RS06255 or HMPREF9619_RS00045 or WP_023033691.1) or HMPREF9619_RS06405 or HMPREF9619_RS12485 or HMPREF9619_RS12485. MetaNetX MNXR63973.
- Glycylleucine + H2O <-> Glycine + L-leucine in the cytosol. Hydrolysis of Glycylleucine (EC 3.4.11.2), encoded by (HMPREF9619_RS00045 or WP_023033691.1 or HMPREF9619_RS06255) or HMPREF9619_RS06405 or HMPREF9619_RS12485 or HMPREF9619_RS12485. MetaNetX MNXR100349.
- Glycylphenylalanine + H2O <-> Glycine + L-phenylalanine in the cytosol. Hydrolysis of Glycylphenylalanine (EC 3.4.11.2), encoded by (HMPREF9619_RS06255 or HMPREF9619_RS00045 or WP_023033691.1) or HMPREF9619_RS06405 or HMPREF9619_RS12485 or HMPREF9619_RS12485. MetaNetX MNXR100357.
- Glycylproline + H2O <-> Glycine + L-proline in the cytosol. Hydrolysis of Prolylglycine (EC 3.4.13.18), encoded by (HMPREF9619_RS06255 or WP_023033691.1 or HMPREF9619_RS00045) or HMPREF9619_RS06405 or HMPREF9619_RS12485 or HMPREF9619_RS12485. MetaNetX MNXR100360.
- Glycyl-L-tyrosine + H2O <-> Glycine + L-tyrosine in the cytosol. Hydrolysis of Glycyl-L-tyrosine (EC 3.4.11.23), encoded by (WP_023033691.1 or HMPREF9619_RS00045 or HMPREF9619_RS06255) or HMPREF9619_RS06405 or HMPREF9619_RS12485 or HMPREF9619_RS12485. MetaNetX MNXR29607.
- Gly-Cys + H2O -> L-cysteine + Glycine in the cytosol. Gly-Cys aminopeptidase, encoded by (HMPREF9619_RS06255 or HMPREF9619_RS00045 or WP_023033691.1) or HMPREF9619_RS06405 or HMPREF9619_RS12485 or HMPREF9619_RS12485. MetaNetX MNXR29604.

Genes: WP_023033691.1, HMPREF9619_RS00045, HMPREF9619_RS06255, HMPREF9619_RS06405, HMPREF9619_RS12485